ecoli_k12_genome (kshitijtandon/fisabio-gapseq-workshop): phosphinothricin tripeptide biosynthesis
Organism: an organism or community that the file does not name
3 reactions and 1 gene.

reaction | equation | compartment | EC | gene rule | PMID
rxn03501_c0: 1-Carboxyvinyl carboxyphosphonate phosphorylmutase (decarboxylating) | H+ + Carboxyphosphonoenolpyruvate <-> CO2 + (Hydroxyphosphinyl)pyruvate | cytosol | 2.7.8.23 | NP_414865.1 | -
rxn14022_c0: carboxyphosphonopyruvate carboxy-lyase | Carboxyphosphonopyruvate <-> 2 H+ + CO2 + (Hydroxyphosphinyl)pyruvate | cytosol | 2.7.8.23 | NP_414865.1 | -
rxn14060_c0: 1-carboxyvinyl carboxyphosphonate phosphorylmutase | 3 H+ + Carboxyphosphonoenolpyruvate <-> Carboxyphosphonopyruvate | cytosol | 2.7.8.23 | NP_414865.1 | -